A KEGG organism pathway
Organism: Escherichia coli UM146 (Prokaryotes > Bacteria > Enterobacteria > Escherichia)
Genes are placed on KEGG's reference pathway by orthology. The organism may not use every step.

Reaction sequence 1
(1) D-Glucose 1-phosphate => dTDP-glucose. dTTP + D-Glucose 1-phosphate <=> Diphosphate + dTDP-glucose (R02328, EC 2.7.7.24). Catalysed by glucose-1-phosphate thymidylyltransferase: UM146_06600, UM146_19085.
(2) dTDP-glucose => dTDP-4-oxo-6-deoxy-D-glucose. dTDP-glucose <=> dTDP-4-oxo-6-deoxy-D-glucose + H2O (R06513, EC 4.2.1.46). Catalysed by dTDP-glucose 4,6-dehydratase: UM146_06590, UM146_19080.
(3) dTDP-4-oxo-6-deoxy-D-glucose <=> dTDP-4-dehydro-beta-L-rhamnose (R06514, EC 5.1.3.13). Catalysed by dTDP-4-dehydrorhamnose 3,5-epimerase: UM146_06605.
(4) dTDP-4-dehydro-beta-L-rhamnose => dTDP-L-rhamnose. dTDP-L-rhamnose + NADP+ <=> dTDP-4-dehydro-beta-L-rhamnose + NADPH + H+ (R02777, EC 1.1.1.133). Catalysed by dTDP-4-dehydrorhamnose reductase: UM146_06595.

Further reactions
* D-Glucose 1-phosphate <=> D-Glucose 6-phosphate (R08639, EC 5.4.2.2). Catalysed by phosphoglucomutase: UM146_14115.
* 1D-myo-Inositol 3-phosphate => myo-Inositol. 1D-myo-Inositol 3-phosphate + H2O <=> myo-Inositol + Orthophosphate (R01187, EC 3.1.3.25). Catalysed by myo-inositol-1(or 4)-monophosphatase: UM146_04035.
* D-Glucose => D-Glucose 6-phosphate. ATP + D-Glucose <=> ADP + D-Glucose 6-phosphate (R00299, EC 2.7.1.2). Catalysed by glucokinase: glk (UM146_04660).

Compounds on the reference map, across all species
D-Glucose; D-Glucose 6-phosphate; D-Glucose 1-phosphate; myo-Inositol; Streptomycin; dTDP-4-dehydro-beta-L-rhamnose; 2,4,6/3,5-Pentahydroxycyclohexanone; dTDP-glucose; Streptidine 6-phosphate; Streptomycin 6-phosphate; 1-Amino-1-deoxy-scyllo-inositol; Dihydrostreptomycin 6-phosphate; 1-Amino-1-deoxy-scyllo-inositol 4-phosphate; 1-Guanidino-1-deoxy-scyllo-inositol 4-phosphate; 1D-1-Guanidino-3-amino-1,3-dideoxy-scyllo-inositol; dTDP-L-rhamnose; dTDP-L-dihydrostreptose; 1D-myo-Inositol 3-phosphate; 1-Guanidino-1-deoxy-scyllo-inositol; 1D-1-Guanidino-1-deoxy-3-dehydro-scyllo-inositol; O-(1->4)-alpha-L-Dihydrostreptosyl-streptidine 6-phosphate; NDP-N-methyl-L-glucosamine; N1-Amidinostreptamine 6-phosphate; dTDP-4-oxo-6-deoxy-D-glucose

The pathway described above: Streptomycin biosynthesis - Escherichia coli UM146
KEGG pathway elu00521
Class: Metabolism > Biosynthesis of other secondary metabolites

Streptomycin is an aminocyclitol-aminoglycoside antibiotic produced by Streptomyces griseus. Streptomycin consists of aminocyclitol (streptidine), 6-deoxyhexose (streptose), and N-methyl-L-glucosamine moieties, which are formed by independent biosynthetic pathways. All of the moieties are derived from D-glucose. The streptidine moiety is synthesized via myo-inositol, which is then oxidized at C-1 and transaminated to give scyllo-inosamine. After phosphorylation, the compound is transamidinated by arginine. The same procedure is repeated at the C-3 position. The streptose moiety is made from D-glucose via a dTDP-glucose pathway. The exact biosynthetic route for the N-methyl-L-glucosamine moiety is unknown, though the biosynthetic gene cluster have been proposed.

Modules complete in this genome
* dTDP-L-Rha biosynthesis, Glc-1P => dTDP-L-Rha (M00793)

Related pathways
* Polyketide sugar unit biosynthesis
